Path2Models BMID000000142357: D-Alanine metabolism
Organism: Chlamydia trachomatis D/SotonD6
1 reaction and 1 gene.
The model assigns no subsystems; reactions are grouped by the KEGG pathway of their KEGG reaction, so a group may be only a fragment of its pathway. Arrows are two-way because the pipeline did not curate directions.

1. D-alanine:D-alanine ligase (ADP-forming), EC 6.3.2.4
   H(+) + D-alanyl-D-alanine + ADP + phosphate <=> 2 D-alanine zwitterion + ATP  (intracellular)
   Genes: MetaCyc_GJU4_811_MONOMER